# Cardiolipin Biosynthesis CL(14:0/20:5(5Z,8Z,11Z,14Z,17Z)/20:3(11Z,14Z,17Z)/20:2(11Z,14Z)) (SMP0202354)

Organism: Homo sapiens
Category: Metabolic

## Description
Cardiolipin (CL) is an important component of the inner mitochondrial membrane where it constitutes about 20% of the total lipid composition. It is essential for the optimal function of numerous enzymes that are involved in mitochondrial energy metabolism (Wikipedia). Cardiolipin biosynthesis occurs mainly in the mitochondria, but there also exists an alternative synthesis route for CDP-diacylglycerol that takes place in the endoplasmic reticulum. This second route may supplement this pathway. All membrane-localized enzymes are coloured dark green in the image. First, dihydroxyacetone phosphate (or glycerone phosphate) from glycolysis is used by the cytosolic enzyme glycerol-3-phosphate dehydrogenase [NAD(+)] to synthesize sn-glycerol 3-phosphate. Second, the mitochondrial outer membrane enzyme glycerol-3-phosphate acyltransferase esterifies an acyl-group to the sn-1 position of sn-glycerol 3-phosphate to form 1-acyl-sn-glycerol 3-phosphate (lysophosphatidic acid or LPA). Third, the enzyme 1-acyl-sn-glycerol-3-phosphate acyltransferase converts LPA into phosphatidic acid (PA or 1,2-diacyl-sn-glycerol 3-phosphate) by esterifying an acyl-group to the sn-2 position of the glycerol backbone. PA is then transferred to the inner mitochondrial membrane to continue cardiolipin synthesis. Fourth, magnesium-dependent phosphatidate cytidylyltransferase catalyzes the conversion of PA into CDP-diacylglycerol. Fifth, CDP-diacylglycerol--glycerol-3-phosphate 3-phosphatidyltransferase synthesizes phosphatidylglycerophosphate (PGP). Sixth, phosphatidylglycerophosphatase and protein-tyrosine phosphatase dephosphorylates PGP to form phosphatidylglycerol (PG). Last, cardiolipin synthase catalyzes the synthesis of cardiolipin by transferring a phosphatidyl group from a second CDP-diacylglycerol to PG. It requires a divalent metal cation cofactor.

## Proteins
Glycerol-3-phosphate dehydrogenase [NAD(+)], cytoplasmic (GPD1, P21695); 1-Acyl-sn-glycerol-3-phosphate acyltransferase epsilon (AGPAT5, Q9NUQ2); Phosphatidate cytidylyltransferase 2 (CDS2, O95674); CDP-diacylglycerol--glycerol-3-phosphate 3-phosphatidyltransferase, mitochondrial (PGS1, Q32NB8); Phosphatidylglycerophosphatase and protein-tyrosine phosphatase 1 (PTPMT1, Q8WUK0); Cardiolipin synthase (CRLS1, Q9UJA2); Glycerol-3-phosphate acyltransferase

## Genes in the diagram
GPAM

## Metabolites
CDP-DG(14:0/20:5(5Z,8Z,11Z,14Z,17Z)); Coenzyme A; Cytidine monophosphate; Cytidine triphosphate; Dihydroxyacetone phosphate; Eicosapentaenoyl-CoA; Glycerol 3-phosphate; Hydrogen Ion; LysoPA(14:0/0:0); NAD; NADH; PA(14:0/20:5(5Z,8Z,11Z,14Z,17Z)); PG(16:0/16:0); PGP(14:0/20:5(5Z,8Z,11Z,14Z,17Z)); Phosphate; Pyrophosphate; Tetradecanoyl-CoA ; Water

## Reactions among these elements
1. Dihydroxyacetone phosphate + NADH => Glycerol 3-phosphate + NAD; enzyme: Glycerol-3-phosphate dehydrogenase [NAD(+)], cytoplasmic (GPD1)
2. CDP-DG(14:0/20:5(5Z,8Z,11Z,14Z,17Z)) + Glycerol 3-phosphate => PGP(14:0/20:5(5Z,8Z,11Z,14Z,17Z)) + Cytidine monophosphate; enzyme: CDP-diacylglycerol--glycerol-3-phosphate 3-phosphatidyltransferase, mitochondrial
3. Tetradecanoyl-CoA  + Glycerol 3-phosphate => Coenzyme A + LysoPA(14:0/0:0); enzyme: Glycerol-3-phosphate acyltransferase (GPAM), glycerol-3-phosphate acyltransferase
4. LysoPA(14:0/0:0) + Eicosapentaenoyl-CoA => Coenzyme A + PA(14:0/20:5(5Z,8Z,11Z,14Z,17Z)); enzyme: 1-Acyl-sn-glycerol-3-phosphate acyltransferase epsilon

## References
PMID 16678169, PMID 21173190, PMID 22409430, PMID 18238778, PMID 16460752, PMID 24549054, PMID 7772607, PMID 14702039, PMID 17974005